Geobacter_metallireducens_GS-15_SEED_model (yw595/SEED): Cobalamin synthesis
Organism: Geobacter metallireducens
7 reactions and 7 genes.

1. ATP:cob(I)yrinic acid-a,c-diamide Cobeta-adenosyltransferase (rxn03535), EC 2.5.1.17
   ATP + Cob(I)yrinate diamide <=> Triphosphate + Adenosyl cobyrinate diamide  (cytosol)
   Genes: peg.1412

2. adenosylcobyric acid synthase (glutamine-hydrolysing) (rxn03540), EC 6.3.5.10
   4 H2O + 4 ATP + 4 L-Glutamine + Adenosyl cobyrinate diamide <=> 4 ADP + 4 Phosphate + 4 L-Glutamate + 4 H+ + Adenosylcobyric acid  (cytosol)
   Genes: peg.513

3. Adenosyl cobinamide phosphate guanyltransferase (rxn03537), EC 2.7.7.62
   GTP + H+ + Adenosyl cobinamide phosphate <=> PPi + Adenosylcobinamide-GDP  (cytosol)
   Genes: peg.494

4. Adenosylcobalamin 5'-phosphate synthase (rxn03538), EC 2.7.8.26
   alpha-Ribazole + Adenosylcobinamide-GDP <=> GMP + Calomide  (cytosol)
   Genes: peg.496

5. L-threonine-O-3-phosphate carboxy-lyase (rxn04385), EC 4.1.1.81
   H+ + L-Threonine phosphate => CO2 + (R)-1-Aminopropan-2-yl phosphate  (cytosol)
   Genes: peg.515

6. Nicotinate-nucleotide:dimethylbenzimidazole (rxn02897), EC 2.4.2.21
   Nicotinate ribonucleotide + Dimethylbenzimidazole <=> H+ + Niacin + alpha-Ribazole 5'-phosphate  (cytosol)
   Genes: peg.495

7. alpha-ribazole 5-phosphate phosphatase (rxn03150), EC 3.1.3.73
   H2O + alpha-Ribazole 5'-phosphate => Phosphate + H+ + alpha-Ribazole  (cytosol)
   Genes: peg.497

Genes: peg.1412, peg.496, peg.497, peg.494, peg.515, peg.513, peg.495